Glycolysis/gluconeogenesis in Streptococcus pneumoniae G54
Subsystem of AGORA 1.03 Streptococcus pneumoniae G54, a genome-scale metabolic model of Streptococcus pneumoniae G54. It holds 31 reactions and 35 genes.

1. 6-phospho-beta-glucosidase, EC 3.2.1.86
   H2O + Salicin 6-phosphate -> 2-(Hydroxymethyl)phenol + D-Glucose 6-phosphate  (cytosol)
   Genes: g.1878.peg.1976 or g.1878.peg.1076

2. alpha-D-Glucose 6-phosphate ketol-isomerase, EC 5.1.3.15, 5.3.1.9
   D-Glucose 6-phosphate <-> beta-D-glucose 6-phosphate  (cytosol)
   Genes: g.1878.peg.1444

3. beta-D-Glucose 6-phosphate ketol-isomerase, EC 5.3.1.9
   beta-D-glucose 6-phosphate <-> D-Fructose 6-phosphate  (cytosol)
   Genes: g.1878.peg.1444

4. Phosphofructokinase, EC 2.7.1.11
   ATP + D-Fructose 6-phosphate -> ADP + D-Fructose 1,6-bisphosphate + H+  (cytosol)
   Genes: 512566.5.peg.877

5. Fructose-Bisphosphate Aldolase, EC 4.1.2.13
   D-Fructose 1,6-bisphosphate <-> Dihydroxyacetone phosphate + Glyceraldehyde 3-phosphate  (cytosol)
   Genes: 512566.5.peg.571

6. Triose-Phosphate Isomerase, EC 5.3.1.1
   Dihydroxyacetone phosphate <-> Glyceraldehyde 3-phosphate  (cytosol)
   Genes: 512566.5.peg.1568

7. glyceraldehyde-3-phosphate dehydrogenase (NADP+) irreversible
   Glyceraldehyde 3-phosphate + H2O + NADP+ -> 3-Phospho-D-glycerate + 2 H+ + NADPH  (cytosol)
   Genes: g.1878.peg.628

8. Phosphoglycerate Kinase, EC 2.7.2.3
   3-Phospho-D-glycerate + ATP <-> 3-Phospho-D-glyceroyl phosphate + ADP  (cytosol)
   Genes: 512566.5.peg.478

9. Glyceraldehyde-3-Phosphate Dehydrogenase, EC 1.2.1.12, 1.2.1.59
   Glyceraldehyde 3-phosphate + NAD+ + phosphate <-> 3-Phospho-D-glyceroyl phosphate + H+ + NADH  (cytosol)
   Genes: 512566.5.peg.1988

10. D-Glyceraldehyde-3-phosphate:NADP+ oxidoreductase(phosphorylating)
   Glyceraldehyde 3-phosphate + NADP+ + phosphate <-> 3-Phospho-D-glyceroyl phosphate + H+ + NADPH  (cytosol)
   Genes: 512566.5.peg.1093

11. Phosphoglycerate Mutase, EC 5.4.2.1, 5.4.2.11, 5.4.2.12
   D-Glycerate 2-phosphate <-> 3-Phospho-D-glycerate  (cytosol)
   Genes: 512566.5.peg.1636

12. Glucose-6-Phosphate Isomerase, EC 5.3.1.9
   D-Glucose 6-phosphate <-> D-Fructose 6-phosphate  (cytosol)
   Genes: 512566.5.peg.2054

13. Phosphoglucomutase, EC 5.4.2.2, 5.4.2.5, 5.4.2.8
   D-Glucose 1-phosphate <-> D-Glucose 6-phosphate  (cytosol)
   Genes: g.1878.peg.482

14. Salicin 6 phosphate glucohydrolase
   H2O + Salicin 6-phosphate -> 2-(Hydroxymethyl)phenol + beta-D-glucose 6-phosphate  (cytosol)
   Genes: (g.1878.peg.1976 or g.1878.peg.1076) or (g.1878.peg.1976 or g.1878.peg.1076)

15. Arbutin 6-phosphate glucohydrolase, EC 3.2.1.86
   Arbutin 6-phosphate + H2O -> D-Glucose 6-phosphate + Hydroquinone  (cytosol)
   Genes: g.1878.peg.1076 or g.1878.peg.1976

16. Arbutin 6-phosphate glucohydrolase
   Arbutin 6-phosphate + H2O -> beta-D-glucose 6-phosphate + Hydroquinone  (cytosol)
   Genes: (g.1878.peg.1976 or g.1878.peg.1076) or (g.1878.peg.1976 or g.1878.peg.1076)

17. alcohol dehydrogenase (ethanol), EC 1.1.1.1, 1.1.1.71
   ethanol + NAD+ <-> acetaldehyde + H+ + NADH  (cytosol)
   Genes: (g.1878.peg.1093 or g.1878.peg.1371 or g.1878.peg.597 or g.1878.peg.421) or (g.1878.peg.597 or g.1878.peg.421 or g.1878.peg.1093 or g.1878.peg.1371)

18. 6-phospho-beta-glucosidase
   6-Phospho-beta-D-glucosyl-(1,4)-D-glucose + H2O -> D-Glucose 6-phosphate + D-glucose  (cytosol)
   Genes: (g.1878.peg.1076 or g.1878.peg.1976) or (g.1878.peg.1976 or g.1878.peg.1076)

19. aldose 1-epimerase (glucose), reversible
   beta D-glucose <-> D-glucose  (cytosol)
   Genes: g.1878.peg.1208

20. Hexokinase (D-Glucose:ATP), EC 2.7.1.1, 2.7.1.2
   ATP + D-glucose -> ADP + D-Glucose 6-phosphate + H+  (cytosol)
   Genes: 512566.5.peg.646

21. Enolase, EC 4.2.1.11
   D-Glycerate 2-phosphate <-> H2O + Phosphoenolpyruvate  (cytosol)
   Genes: 512566.5.peg.1102

22. Pyruvate Kinase, EC 2.7.1.40
   ADP + H+ + Phosphoenolpyruvate -> ATP + pyruvate  (cytosol)
   Genes: g.1878.peg.2222 or g.1878.peg.2088

23. L-Lactate Dehydrogenase, EC 1.1.1.27
   (S)-lactate + NAD+ <-> H+ + NADH + pyruvate  (cytosol)
   Genes: g.1878.peg.464 or g.1878.peg.464

24. pyruvate dehydrogenase (lipoamide), EC 1.2.4.1
   H+ + lipoamide + pyruvate -> S-Acetyldihydrolipoamide + CO2  (cytosol)

25. pyruvate dehydrogenase (dihydrolipoamide) reversible, EC 2.3.1.12, 2.3.1.168
   S-Acetyldihydrolipoamide + CoA <-> Acetyl-CoA + dihydrolipoamide  (cytosol)
   Genes: g.1878.peg.489

26. pyruvate dehydrogenase (dihydrolipoamide dehydrogenase)
   dihydrolipoamide + NAD+ -> H+ + lipoamide + NADH  (cytosol)
   Genes: g.1878.peg.679 or g.1878.peg.864

27. fructose-1-phosphate kinase, EC 2.7.1.56
   ATP + D-Fructose 1-phosphate -> ADP + D-Fructose 1,6-bisphosphate + H+  (cytosol)
   Genes: 512566.5.peg.853

28. glucose-1-phosphate adenylyltransferase, EC 2.7.7.27
   ATP + D-Glucose 1-phosphate + H+ -> ADP alpha-D-glucoside(2-) + Diphosphate  (cytosol)
   Genes: g.1878.peg.166 and g.1878.peg.578

29. ATPD-glucose 6-phosphotransferase
   ATP + beta D-glucose -> ADP + beta-D-glucose 6-phosphate + H+  (cytosol)
   Genes: g.1878.peg.1372

30. Phosphoenolpyruvate Carboxykinase (GTP)
   GTP + Oxaloacetate -> CO2 + GDP + Phosphoenolpyruvate  (cytosol)
   Genes: g.1878.peg.717

31. Phosphofructokinase, EC 2.7.1.11, 2.7.1.144, 2.7.1.56
   ATP + D-Tagatose 6-phosphate -> ADP + H+ + D-Tagatose 1,6-biphosphate  (cytosol)
   Genes: ((g.1878.peg.729 or g.1878.peg.2173) and g.1878.peg.2173) or g.1878.peg.2172 or g.1878.peg.772

Genes: g.1878.peg.1976, g.1878.peg.1076, g.1878.peg.1093, g.1878.peg.1371, g.1878.peg.597, g.1878.peg.421, g.1878.peg.628, 512566.5.peg.1102, 512566.5.peg.571, 512566.5.peg.853, g.1878.peg.1444, g.1878.peg.1208, 512566.5.peg.1988, 512566.5.peg.1093, g.1878.peg.166, g.1878.peg.578, 512566.5.peg.646, g.1878.peg.1372, g.1878.peg.464, g.1878.peg.489, g.1878.peg.679, g.1878.peg.864, g.1878.peg.717, 512566.5.peg.877, g.1878.peg.729, g.1878.peg.2173, g.1878.peg.2172, g.1878.peg.772, 512566.5.peg.2054, 512566.5.peg.478, 512566.5.peg.1636, g.1878.peg.482, g.1878.peg.2222, g.1878.peg.2088, 512566.5.peg.1568